One subsystem of blankName (saracardoso/Metabolic_Models), a genome-scale metabolic model of Homo sapiens: 173 reactions and 4 genes.

1. MAR03538, EC 3.1.1.13
   cholesterol-ester-laur + H2O → cholesterol + H+ + lauric acid  (lysosome)
   Genes: LIPA or CEL
   KEGG R02115; MetaNetX MNXR107315

2. MAR03539, EC 3.1.1.13
   cholesterol-ester-tridec + H2O → cholesterol + H+ + tridecylic acid  (lysosome)
   Genes: LIPA or CEL
   KEGG R02115; MetaNetX MNXR107315

3. MAR03540, EC 3.1.1.13
   cholesterol-ester-myrist + H2O → cholesterol + H+ + myristic acid  (lysosome)
   Genes: LIPA or CEL
   KEGG R02115; MetaNetX MNXR107315

4. MAR03541, EC 3.1.1.13
   cholesterol-ester-9-tetrade + H2O → (9E)-tetradecenoic acid + cholesterol + H+  (lysosome)
   Genes: LIPA or CEL
   KEGG R02115; MetaNetX MNXR107315

5. MAR03542, EC 3.1.1.13
   cholesterol-ester-7-tetrade + H2O → (7Z)-tetradecenoic acid + cholesterol + H+  (lysosome)
   Genes: LIPA or CEL
   KEGG R02115; MetaNetX MNXR107315

6. MAR03543, EC 3.1.1.13
   cholesterol-ester-5-tetra + H2O → cholesterol + H+ + physeteric acid  (lysosome)
   Genes: LIPA or CEL
   KEGG R02115; MetaNetX MNXR107315

7. MAR03544, EC 3.1.1.13
   cholesterol-ester-penta + H2O → cholesterol + H+ + pentadecylic acid  (lysosome)
   Genes: LIPA or CEL
   KEGG R02115; MetaNetX MNXR107315

8. MAR03545, EC 3.1.1.13
   cholesterol-ester-palm + H2O → cholesterol + H+ + palmitate  (lysosome)
   Genes: LIPA or CEL
   Evidence: PMID 11230747, 8112342
   KEGG R02115; MetaNetX MNXR105445, MNXR107315

9. MAR03546, EC 3.1.1.13
   cholesterol-ester-7-hexa + H2O → 7-palmitoleic acid + cholesterol + H+  (lysosome)
   Genes: LIPA or CEL
   KEGG R02115; MetaNetX MNXR107315

10. MAR03547, EC 3.1.1.13
   cholesterol-ester-palmn + H2O → cholesterol + H+ + palmitolate  (lysosome)
   Genes: LIPA or CEL
   KEGG R02115; MetaNetX MNXR105446

11. MAR03548, EC 3.1.1.13
   cholesterol-ester-hepta + H2O → cholesterol + H+ + margaric acid  (lysosome)
   Genes: LIPA or CEL
   KEGG R02115; MetaNetX MNXR107315

12. MAR03549, EC 3.1.1.13
   cholesterol-ester-10-hepta + H2O → (10Z)-heptadecenoic acid + cholesterol + H+  (lysosome)
   Genes: LIPA or CEL
   KEGG R02115; MetaNetX MNXR107315

13. MAR03550, EC 3.1.1.13
   cholesterol-ester-9-heptade + H2O → 9-heptadecylenic acid + cholesterol + H+  (lysosome)
   Genes: LIPA or CEL
   KEGG R02115; MetaNetX MNXR107315

14. MAR03551, EC 3.1.1.13
   cholesterol-ester-stea + H2O → cholesterol + H+ + stearate  (lysosome)
   Genes: LIPA or CEL
   Evidence: PMID 11230747, 8112342
   KEGG R02115; MetaNetX MNXR107315

15. MAR03552, EC 3.1.1.13
   cholesterol-ester-ol + H2O → cholesterol + H+ + oleate  (lysosome)
   Genes: LIPA or CEL
   Evidence: PMID 11230747, 8112342
   KEGG R02115; MetaNetX MNXR105447, MNXR107315

16. MAR03553, EC 3.1.1.13
   cholesterol-ester-13-octade + H2O → (13Z)-octadecenoic acid + cholesterol + H+  (lysosome)
   Genes: LIPA or CEL
   KEGG R02115; MetaNetX MNXR107315

17. MAR03554, EC 3.1.1.13
   cholesterol-ester-cis-vac + H2O → cholesterol + cis-vaccenic acid + H+  (lysosome)
   Genes: LIPA or CEL
   KEGG R02115; MetaNetX MNXR107315

18. MAR03555, EC 3.1.1.13
   cholesterol-ester-9-octa + H2O → cholesterol + elaidate + H+  (lysosome)
   Genes: LIPA or CEL
   KEGG R02115; MetaNetX MNXR107315

19. MAR03556, EC 3.1.1.13
   cholesterol-ester-7-octade + H2O → (7Z)-octadecenoic acid + cholesterol + H+  (lysosome)
   Genes: LIPA or CEL
   KEGG R02115; MetaNetX MNXR107315

20. MAR03557, EC 3.1.1.13
   cholesterol-ester-6,9-octa + H2O → (6Z,9Z)-octadecadienoic acid + cholesterol + H+  (lysosome)
   Genes: LIPA or CEL
   KEGG R02115; MetaNetX MNXR107315

21. MAR03558, EC 3.1.1.13
   cholesterol-ester-nanode + H2O → cholesterol + H+ + nonadecylic acid  (lysosome)
   Genes: LIPA or CEL
   KEGG R02115; MetaNetX MNXR107315

22. MAR03559, EC 3.1.1.13
   cholesterol-ester-eico + H2O → cholesterol + eicosanoate + H+  (lysosome)
   Genes: LIPA or CEL
   KEGG R02115; MetaNetX MNXR107315

23. MAR03560, EC 3.1.1.13
   cholesterol-ester-13-eicose + H2O → (13Z)-eicosenoic acid + cholesterol + H+  (lysosome)
   Genes: LIPA or CEL
   KEGG R02115; MetaNetX MNXR107315

24. MAR03561, EC 3.1.1.13
   cholesterol-ester-11-eico + H2O → cholesterol + cis-gondoic acid + H+  (lysosome)
   Genes: LIPA or CEL
   KEGG R02115; MetaNetX MNXR107315

25. MAR03562, EC 3.1.1.13
   cholesterol-ester-9-eicose + H2O → 9-eicosenoic acid + cholesterol + H+  (lysosome)
   Genes: LIPA or CEL
   KEGG R02115; MetaNetX MNXR107315

26. MAR03563, EC 3.1.1.13
   cholesterol-ester-8,11-eico + H2O → 8,11-eicosadienoic acid + cholesterol + H+  (lysosome)
   Genes: LIPA or CEL
   KEGG R02115; MetaNetX MNXR107315

27. MAR03564, EC 3.1.1.13
   cholesterol-ester-5,8,11-eico + H2O → cholesterol + H+ + mead acid  (lysosome)
   Genes: LIPA or CEL
   KEGG R02115; MetaNetX MNXR107315

28. MAR03565, EC 3.1.1.13
   cholesterol-ester-heneico + H2O → cholesterol + H+ + henicosanoic acid  (lysosome)
   Genes: LIPA or CEL
   KEGG R02115; MetaNetX MNXR107315

29. MAR03566, EC 3.1.1.13
   cholesterol-ester-docosa + H2O → behenic acid + cholesterol + H+  (lysosome)
   Genes: LIPA or CEL
   KEGG R02115; MetaNetX MNXR107315

30. MAR03567, EC 3.1.1.13
   cholesterol-ester-13-docose + H2O → cholesterol + cis-erucic acid + H+  (lysosome)
   Genes: LIPA or CEL
   KEGG R02115; MetaNetX MNXR107315

31. MAR03568, EC 3.1.1.13
   cholesterol-ester-11-docose + H2O → cholesterol + cis-cetoleic acid + H+  (lysosome)
   Genes: LIPA or CEL
   KEGG R02115; MetaNetX MNXR107315

32. MAR03569, EC 3.1.1.13
   cholesterol-ester-trico + H2O → cholesterol + H+ + tricosanoic acid  (lysosome)
   Genes: LIPA or CEL
   KEGG R02115; MetaNetX MNXR107315

33. MAR03570, EC 3.1.1.13
   cholesterol-ester-tetraco + H2O → cholesterol + H+ + lignocerate  (lysosome)
   Genes: LIPA or CEL
   KEGG R02115; MetaNetX MNXR107315

34. MAR03571, EC 3.1.1.13
   cholesterol-ester-15-tetra + H2O → cholesterol + H+ + nervonic acid  (lysosome)
   Genes: LIPA or CEL
   KEGG R02115; MetaNetX MNXR107315

35. MAR03572, EC 3.1.1.13
   cholesterol-ester-hexacosa + H2O → cerotic acid + cholesterol + H+  (lysosome)
   Genes: LIPA or CEL
   KEGG R02115; MetaNetX MNXR107315

36. MAR03573, EC 3.1.1.13
   cholesterol-ester-hexecose + H2O → cholesterol + H+ + ximenic acid  (lysosome)
   Genes: LIPA or CEL
   KEGG R02115; MetaNetX MNXR107315

37. MAR03574, EC 3.1.1.13
   cholesterol-ester-linolen + H2O → cholesterol + H+ + linolenate  (lysosome)
   Genes: LIPA or CEL
   KEGG R02115; MetaNetX MNXR107315

38. MAR03575, EC 3.1.1.13
   cholesterol-ester-6,9,12,15-octa + H2O → cholesterol + H+ + stearidonic acid  (lysosome)
   Genes: LIPA or CEL
   KEGG R02115; MetaNetX MNXR107315

39. MAR03576, EC 3.1.1.13
   cholesterol-ester-8,11,14,17-eico + H2O → cholesterol + H+ + omega-3-arachidonic acid  (lysosome)
   Genes: LIPA or CEL
   KEGG R02115; MetaNetX MNXR107315

40. MAR03577, EC 3.1.1.13
   cholesterol-ester-5,8,11,14,17-eico + H2O → cholesterol + EPA + H+  (lysosome)
   Genes: LIPA or CEL
   KEGG R02115; MetaNetX MNXR107315

41. MAR03578, EC 3.1.1.13
   cholesterol-ester-7,10,13,16,19-docosa + H2O → cholesterol + DPA + H+  (lysosome)
   Genes: LIPA or CEL
   KEGG R02115; MetaNetX MNXR107315

42. MAR03579, EC 3.1.1.13
   cholesterol-ester-9,12,15,18,21-tetra + H2O → (9Z,12Z,15Z,18Z,21Z)-TPA + cholesterol + H+  (lysosome)
   Genes: LIPA or CEL
   KEGG R02115; MetaNetX MNXR107315

43. MAR03580, EC 3.1.1.13
   cholesterol-ester-6,9,12,15,18,21-tetra + H2O → (6Z,9Z,12Z,15Z,18Z,21Z)-THA + cholesterol + H+  (lysosome)
   Genes: LIPA or CEL
   KEGG R02115; MetaNetX MNXR107315

44. MAR03581, EC 3.1.1.13
   cholesterol-ester-4,7,10,13,16,19-doco + H2O → cholesterol + DHA + H+  (lysosome)
   Genes: LIPA or CEL
   KEGG R02115; MetaNetX MNXR107315

45. MAR03582, EC 3.1.1.13
   cholesterol-ester-11,14,17-eico + H2O → (11Z,14Z,17Z)-eicosatrienoic acid + cholesterol + H+  (lysosome)
   Genes: LIPA or CEL
   KEGG R02115; MetaNetX MNXR107315

46. MAR03583, EC 3.1.1.13
   cholesterol-ester-13,16,19-doco + H2O → 13,16,19-docosatrienoic acid + cholesterol + H+  (lysosome)
   Genes: LIPA or CEL
   KEGG R02115; MetaNetX MNXR107315

47. MAR03584, EC 3.1.1.13
   cholesterol-ester-10,13,16,19-docosa + H2O → 10,13,16,19-docosatetraenoic acid + cholesterol + H+  (lysosome)
   Genes: LIPA or CEL
   KEGG R02115; MetaNetX MNXR107315

48. MAR03585, EC 3.1.1.13
   cholesterol-ester-12,15,18,21-tetracosa + H2O → 12,15,18,21-tetracosatetraenoic acid + cholesterol + H+  (lysosome)
   Genes: LIPA or CEL
   KEGG R02115; MetaNetX MNXR107315

49. MAR03586, EC 3.1.1.13
   cholesterol-ester-lin + H2O → cholesterol + H+ + linoleate  (lysosome)
   Genes: LIPA or CEL
   Evidence: PMID 11230747, 8112342
   KEGG R02115; MetaNetX MNXR105448, MNXR107315

50. MAR03587, EC 3.1.1.13
   cholesterol-ester-gamma-lin + H2O → cholesterol + gamma-linolenate + H+  (lysosome)
   Genes: LIPA or CEL
   KEGG R02115; MetaNetX MNXR107315

51. MAR03588, EC 3.1.1.13
   cholesterol-ester-dihomo-gamma + H2O → cholesterol + dihomo-gamma-linolenate + H+  (lysosome)
   Genes: LIPA or CEL
   KEGG R02115; MetaNetX MNXR107315

52. MAR03589, EC 3.1.1.13
   cholesterol-ester-arach + H2O → arachidonate + cholesterol + H+  (lysosome)
   Genes: LIPA or CEL
   Evidence: PMID 11230747, 8112342
   KEGG R02115; MetaNetX MNXR105451, MNXR107315

53. MAR03590, EC 3.1.1.13
   cholesterol-ester-7,10,13,16-docosa + H2O → adrenic acid + cholesterol + H+  (lysosome)
   Genes: LIPA or CEL
   KEGG R02115; MetaNetX MNXR107315

54. MAR03591, EC 3.1.1.13
   cholesterol-ester-9,12,15,18-tetraco + H2O → (9Z,12Z,15Z,18Z)-TTA + cholesterol + H+  (lysosome)
   Genes: LIPA or CEL
   KEGG R02115; MetaNetX MNXR107315

55. MAR03592, EC 3.1.1.13
   cholesterol-ester-6,9,12,15,18-tetraco + H2O → (6Z,9Z,12Z,15Z,18Z)-TPA + cholesterol + H+  (lysosome)
   Genes: LIPA or CEL
   KEGG R02115; MetaNetX MNXR107315

56. MAR03593, EC 3.1.1.13
   cholesterol-ester-4,7,10,13,16-docosa + H2O → (4Z,7Z,10Z,13Z,16Z)-DPA + cholesterol + H+  (lysosome)
   Genes: LIPA or CEL
   KEGG R02115; MetaNetX MNXR107315

57. MAR03594, EC 3.1.1.13
   cholesterol-ester-11,14-eicosa + H2O → (11Z,14Z)-eicosadienoic acid + cholesterol + H+  (lysosome)
   Genes: LIPA or CEL
   KEGG R02115; MetaNetX MNXR107315

58. MAR03595, EC 3.1.1.13
   cholesterol-ester-13,16-docosa + H2O → (13Z,16Z)-docosadienoic acid + cholesterol + H+  (lysosome)
   Genes: LIPA or CEL
   KEGG R02115; MetaNetX MNXR107315

59. MAR03596, EC 3.1.1.13
   cholesterol-ester-10,13,16-docosa + H2O → 10,13,16-docosatriynoic acid + cholesterol + H+  (lysosome)
   Genes: LIPA or CEL
   KEGG R02115; MetaNetX MNXR107315

60. MAR03625, EC 2.3.1.26
   cholesterol + lauroyl-CoA → cholesterol-ester-laur + CoA  (endoplasmic reticulum)
   Genes: SOAT1 or SOAT2
   KEGG R01461; MetaNetX MNXR107008

61. MAR03684, EC 3.1.1.13
   cholesterol-ester-laur + H2O → cholesterol + H+ + lauric acid  (endoplasmic reticulum)
   Genes: LIPA or CEL
   KEGG R02115; MetaNetX MNXR107315 Closed in the default model.

62. MAR03626, EC 2.3.1.26
   cholesterol + tridecanoyl-CoA → cholesterol-ester-tridec + CoA  (endoplasmic reticulum)
   Genes: SOAT1 or SOAT2
   KEGG R01461; MetaNetX MNXR107008

63. MAR03685, EC 3.1.1.13
   cholesterol-ester-tridec + H2O → cholesterol + H+ + tridecylic acid  (endoplasmic reticulum)
   Genes: LIPA or CEL
   KEGG R02115; MetaNetX MNXR107315 Closed in the default model.

64. MAR03627, EC 2.3.1.26
   cholesterol + myristoyl-CoA → cholesterol-ester-myrist + CoA  (endoplasmic reticulum)
   Genes: SOAT1 or SOAT2
   KEGG R01461; MetaNetX MNXR107008

65. MAR03686, EC 3.1.1.13
   cholesterol-ester-myrist + H2O → cholesterol + H+ + myristic acid  (endoplasmic reticulum)
   Genes: LIPA or CEL
   KEGG R02115; MetaNetX MNXR107315 Closed in the default model.

66. MAR03628, EC 2.3.1.26
   (9E)-tetradecenoyl-CoA + cholesterol → cholesterol-ester-9-tetrade + CoA  (endoplasmic reticulum)
   Genes: SOAT1 or SOAT2
   KEGG R01461; MetaNetX MNXR107008

67. MAR03687, EC 3.1.1.13
   cholesterol-ester-9-tetrade + H2O → (9E)-tetradecenoic acid + cholesterol + H+  (endoplasmic reticulum)
   Genes: LIPA or CEL
   KEGG R02115; MetaNetX MNXR107315 Closed in the default model.

68. MAR03629, EC 2.3.1.26
   (7Z)-tetradecenoyl-CoA + cholesterol → cholesterol-ester-7-tetrade + CoA  (endoplasmic reticulum)
   Genes: SOAT1 or SOAT2
   KEGG R01461; MetaNetX MNXR107008

69. MAR03688, EC 3.1.1.13
   cholesterol-ester-7-tetrade + H2O → (7Z)-tetradecenoic acid + cholesterol + H+  (endoplasmic reticulum)
   Genes: LIPA or CEL
   KEGG R02115; MetaNetX MNXR107315 Closed in the default model.

70. MAR03630, EC 2.3.1.26
   5-tetradecenoyl-CoA + cholesterol → cholesterol-ester-5-tetra + CoA  (endoplasmic reticulum)
   Genes: SOAT1 or SOAT2
   KEGG R01461; MetaNetX MNXR107008

71. MAR03689, EC 3.1.1.13
   cholesterol-ester-5-tetra + H2O → cholesterol + H+ + physeteric acid  (endoplasmic reticulum)
   Genes: LIPA or CEL
   KEGG R02115; MetaNetX MNXR107315 Closed in the default model.

72. MAR03631, EC 2.3.1.26
   cholesterol + pentadecanoyl-CoA → cholesterol-ester-penta + CoA  (endoplasmic reticulum)
   Genes: SOAT1 or SOAT2
   KEGG R01461; MetaNetX MNXR107008

73. MAR03690, EC 3.1.1.13
   cholesterol-ester-penta + H2O → cholesterol + H+ + pentadecylic acid  (endoplasmic reticulum)
   Genes: LIPA or CEL
   KEGG R02115; MetaNetX MNXR107315 Closed in the default model.

74. MAR03632, EC 2.3.1.26
   cholesterol + palmitoyl-CoA → cholesterol-ester-palm + CoA  (endoplasmic reticulum)
   Genes: SOAT1 or SOAT2
   Evidence: PMID 2760547, 7822296, 9242919
   KEGG R01461; MetaNetX MNXR105438, MNXR107008

75. MAR03691, EC 3.1.1.13
   cholesterol-ester-palm + H2O → cholesterol + H+ + palmitate  (endoplasmic reticulum)
   Genes: LIPA or CEL
   Evidence: PMID 11230747, 8112342
   KEGG R02115; MetaNetX MNXR105445, MNXR107315 Closed in the default model.

76. MAR03633, EC 2.3.1.26
   7-hexadecenoyl-CoA + cholesterol → cholesterol-ester-7-hexa + CoA  (endoplasmic reticulum)
   Genes: SOAT1 or SOAT2
   KEGG R01461; MetaNetX MNXR107008

77. MAR03692, EC 3.1.1.13
   cholesterol-ester-7-hexa + H2O → 7-palmitoleic acid + cholesterol + H+  (endoplasmic reticulum)
   Genes: LIPA or CEL
   KEGG R02115; MetaNetX MNXR107315 Closed in the default model.

78. MAR03634, EC 2.3.1.26
   cholesterol + palmitoleoyl-CoA → cholesterol-ester-palmn + CoA  (endoplasmic reticulum)
   Genes: SOAT1 or SOAT2
   Evidence: PMID 2760547, 7822296, 9242919
   KEGG R01461; MetaNetX MNXR105439, MNXR107008

79. MAR03693, EC 3.1.1.13
   cholesterol-ester-palmn + H2O → cholesterol + H+ + palmitolate  (endoplasmic reticulum)
   Genes: LIPA or CEL
   Evidence: PMID 11230747, 8112342
   KEGG R02115; MetaNetX MNXR105446, MNXR107315 Closed in the default model.

80. MAR03635, EC 2.3.1.26
   cholesterol + heptadecanoyl-CoA → cholesterol-ester-hepta + CoA  (endoplasmic reticulum)
   Genes: SOAT1 or SOAT2
   KEGG R01461; MetaNetX MNXR107008

81. MAR03694, EC 3.1.1.13
   cholesterol-ester-hepta + H2O → cholesterol + H+ + margaric acid  (endoplasmic reticulum)
   Genes: LIPA or CEL
   KEGG R02115; MetaNetX MNXR107315 Closed in the default model.

82. MAR03636, EC 2.3.1.26
   (10Z)-heptadecenoyl-CoA + cholesterol → cholesterol-ester-10-hepta + CoA  (endoplasmic reticulum)
   Genes: SOAT1 or SOAT2
   KEGG R01461; MetaNetX MNXR107008

83. MAR03695, EC 3.1.1.13
   cholesterol-ester-10-hepta + H2O → (10Z)-heptadecenoic acid + cholesterol + H+  (endoplasmic reticulum)
   Genes: LIPA or CEL
   KEGG R02115; MetaNetX MNXR107315 Closed in the default model.

84. MAR03637, EC 2.3.1.26
   9-heptadecenoyl-CoA + cholesterol → cholesterol-ester-9-heptade + CoA  (endoplasmic reticulum)
   Genes: SOAT1 or SOAT2
   KEGG R01461; MetaNetX MNXR107008

85. MAR03696, EC 3.1.1.13
   cholesterol-ester-9-heptade + H2O → 9-heptadecylenic acid + cholesterol + H+  (endoplasmic reticulum)
   Genes: LIPA or CEL
   KEGG R02115; MetaNetX MNXR107315 Closed in the default model.

86. MAR03638, EC 2.3.1.26
   cholesterol + stearoyl-CoA → cholesterol-ester-stea + CoA  (endoplasmic reticulum)
   Genes: SOAT1 or SOAT2
   Evidence: PMID 2760547, 7822296, 9242919
   KEGG R01461; MetaNetX MNXR107008

87. MAR03697, EC 3.1.1.13
   cholesterol-ester-stea + H2O → cholesterol + H+ + stearate  (endoplasmic reticulum)
   Genes: LIPA or CEL
   Evidence: PMID 11230747, 8112342
   KEGG R02115; MetaNetX MNXR107315 Closed in the default model.

88. MAR03639, EC 2.3.1.26
   (13Z)-octadecenoyl-CoA + cholesterol → cholesterol-ester-13-octade + CoA  (endoplasmic reticulum)
   Genes: SOAT1 or SOAT2
   KEGG R01461; MetaNetX MNXR107008

89. MAR03698, EC 3.1.1.13
   cholesterol-ester-13-octade + H2O → (13Z)-octadecenoic acid + cholesterol + H+  (endoplasmic reticulum)
   Genes: LIPA or CEL
   KEGG R02115; MetaNetX MNXR107315 Closed in the default model.

90. MAR03640, EC 2.3.1.26
   cholesterol + cis-vaccenoyl-CoA → cholesterol-ester-cis-vac + CoA  (endoplasmic reticulum)
   Genes: SOAT1 or SOAT2
   KEGG R01461; MetaNetX MNXR107008

91. MAR03699, EC 3.1.1.13
   cholesterol-ester-cis-vac + H2O → cholesterol + cis-vaccenic acid + H+  (endoplasmic reticulum)
   Genes: LIPA or CEL
   KEGG R02115; MetaNetX MNXR107315 Closed in the default model.

92. MAR03641, EC 2.3.1.26
   cholesterol + oleoyl-CoA → cholesterol-ester-ol + CoA  (endoplasmic reticulum)
   Genes: SOAT1 or SOAT2
   Evidence: PMID 2760547, 7822296, 9242919
   KEGG R01461; MetaNetX MNXR105440, MNXR107008

93. MAR03700, EC 3.1.1.13
   cholesterol-ester-ol + H2O → cholesterol + H+ + oleate  (endoplasmic reticulum)
   Genes: LIPA or CEL
   Evidence: PMID 11230747, 8112342
   KEGG R02115; MetaNetX MNXR105447, MNXR107315 Closed in the default model.

94. MAR03642, EC 2.3.1.26
   (9E)-octadecenoyl-CoA + cholesterol → cholesterol-ester-9-octa + CoA  (endoplasmic reticulum)
   Genes: SOAT1 or SOAT2
   KEGG R01461; MetaNetX MNXR107008

95. MAR03701, EC 3.1.1.13
   cholesterol-ester-9-octa + H2O → cholesterol + elaidate + H+  (endoplasmic reticulum)
   Genes: LIPA or CEL
   KEGG R02115; MetaNetX MNXR107315 Closed in the default model.

96. MAR03643, EC 2.3.1.26
   (7Z)-octadecenoyl-CoA + cholesterol → cholesterol-ester-7-octade + CoA  (endoplasmic reticulum)
   Genes: SOAT1 or SOAT2
   KEGG R01461; MetaNetX MNXR107008

97. MAR03644, EC 2.3.1.26
   (6Z,9Z)-octadecadienoyl-CoA + cholesterol → cholesterol-ester-6,9-octa + CoA  (endoplasmic reticulum)
   Genes: SOAT1 or SOAT2
   KEGG R01461; MetaNetX MNXR107008

98. MAR03703, EC 3.1.1.13
   cholesterol-ester-6,9-octa + H2O → (6Z,9Z)-octadecadienoic acid + cholesterol + H+  (endoplasmic reticulum)
   Genes: LIPA or CEL
   KEGG R02115; MetaNetX MNXR107315 Closed in the default model.

99. MAR03645, EC 2.3.1.26
   cholesterol + nonadecanoyl-CoA → cholesterol-ester-nanode + CoA  (endoplasmic reticulum)
   Genes: SOAT1 or SOAT2
   KEGG R01461; MetaNetX MNXR107008

100. MAR03704, EC 3.1.1.13
   cholesterol-ester-nanode + H2O → cholesterol + H+ + nonadecylic acid  (endoplasmic reticulum)
   Genes: LIPA or CEL
   KEGG R02115; MetaNetX MNXR107315 Closed in the default model.

101. MAR03646, EC 2.3.1.26
   cholesterol + eicosanoyl-CoA → cholesterol-ester-eico + CoA  (endoplasmic reticulum)
   Genes: SOAT1 or SOAT2
   KEGG R01461; MetaNetX MNXR107008

102. MAR03705, EC 3.1.1.13
   cholesterol-ester-eico + H2O → cholesterol + eicosanoate + H+  (endoplasmic reticulum)
   Genes: LIPA or CEL
   KEGG R02115; MetaNetX MNXR107315 Closed in the default model.

103. MAR03647, EC 2.3.1.26
   (13Z)-eicosenoyl-CoA + cholesterol → cholesterol-ester-13-eicose + CoA  (endoplasmic reticulum)
   Genes: SOAT1 or SOAT2
   KEGG R01461; MetaNetX MNXR107008

104. MAR03706, EC 3.1.1.13
   cholesterol-ester-13-eicose + H2O → (13Z)-eicosenoic acid + cholesterol + H+  (endoplasmic reticulum)
   Genes: LIPA or CEL
   KEGG R02115; MetaNetX MNXR107315 Closed in the default model.

105. MAR03648, EC 2.3.1.26
   (11Z)-eicosenoyl-CoA + cholesterol → cholesterol-ester-11-eico + CoA  (endoplasmic reticulum)
   Genes: SOAT1 or SOAT2
   KEGG R01461; MetaNetX MNXR107008

106. MAR03707, EC 3.1.1.13
   cholesterol-ester-11-eico + H2O → cholesterol + cis-gondoic acid + H+  (endoplasmic reticulum)
   Genes: LIPA or CEL
   KEGG R02115; MetaNetX MNXR107315 Closed in the default model.

107. MAR03649, EC 2.3.1.26
   9-eicosenoyl-CoA + cholesterol → cholesterol-ester-9-eicose + CoA  (endoplasmic reticulum)
   Genes: SOAT1 or SOAT2
   KEGG R01461; MetaNetX MNXR107008

108. MAR03708, EC 3.1.1.13
   cholesterol-ester-9-eicose + H2O → 9-eicosenoic acid + cholesterol + H+  (endoplasmic reticulum)
   Genes: LIPA or CEL
   KEGG R02115; MetaNetX MNXR107315 Closed in the default model.

109. MAR03650, EC 2.3.1.26
   (8Z,11Z)-eicosadienoyl-CoA + cholesterol → cholesterol-ester-8,11-eico + CoA  (endoplasmic reticulum)
   Genes: SOAT1 or SOAT2
   KEGG R01461; MetaNetX MNXR107008

110. MAR03709, EC 3.1.1.13
   cholesterol-ester-8,11-eico + H2O → 8,11-eicosadienoic acid + cholesterol + H+  (endoplasmic reticulum)
   Genes: LIPA or CEL
   KEGG R02115; MetaNetX MNXR107315 Closed in the default model.

111. MAR03651, EC 2.3.1.26
   (5Z,8Z,11Z)-eicosatrienoyl-CoA + cholesterol → cholesterol-ester-5,8,11-eico + CoA  (endoplasmic reticulum)
   Genes: SOAT1 or SOAT2
   KEGG R01461; MetaNetX MNXR107008

112. MAR03710, EC 3.1.1.13
   cholesterol-ester-5,8,11-eico + H2O → cholesterol + H+ + mead acid  (endoplasmic reticulum)
   Genes: LIPA or CEL
   KEGG R02115; MetaNetX MNXR107315 Closed in the default model.

113. MAR03652, EC 2.3.1.26
   cholesterol + heneicosanoyl-CoA → cholesterol-ester-heneico + CoA  (endoplasmic reticulum)
   Genes: SOAT1 or SOAT2
   KEGG R01461; MetaNetX MNXR107008

114. MAR03711, EC 3.1.1.13
   cholesterol-ester-heneico + H2O → cholesterol + H+ + henicosanoic acid  (endoplasmic reticulum)
   Genes: LIPA or CEL
   KEGG R02115; MetaNetX MNXR107315 Closed in the default model.

115. MAR03653, EC 2.3.1.26
   cholesterol + docosanoyl-CoA → cholesterol-ester-docosa + CoA  (endoplasmic reticulum)
   Genes: SOAT1 or SOAT2
   KEGG R01461; MetaNetX MNXR107008

116. MAR03712, EC 3.1.1.13
   cholesterol-ester-docosa + H2O → behenic acid + cholesterol + H+  (endoplasmic reticulum)
   Genes: LIPA or CEL
   KEGG R02115; MetaNetX MNXR107315 Closed in the default model.

117. MAR03654, EC 2.3.1.26
   (13Z)-docosenoyl-CoA + cholesterol → cholesterol-ester-13-docose + CoA  (endoplasmic reticulum)
   Genes: SOAT1 or SOAT2
   KEGG R01461; MetaNetX MNXR107008

118. MAR03713, EC 3.1.1.13
   cholesterol-ester-13-docose + H2O → cholesterol + cis-erucic acid + H+  (endoplasmic reticulum)
   Genes: LIPA or CEL
   KEGG R02115; MetaNetX MNXR107315 Closed in the default model.

119. MAR03655, EC 2.3.1.26
   (11Z)-docosenoyl-CoA + cholesterol → cholesterol-ester-11-docose + CoA  (endoplasmic reticulum)
   Genes: SOAT1 or SOAT2
   KEGG R01461; MetaNetX MNXR107008

120. MAR03714, EC 3.1.1.13
   cholesterol-ester-11-docose + H2O → cholesterol + cis-cetoleic acid + H+  (endoplasmic reticulum)
   Genes: LIPA or CEL
   KEGG R02115; MetaNetX MNXR107315 Closed in the default model.

121. MAR03656, EC 2.3.1.26
   cholesterol + tricosanoyl-CoA → cholesterol-ester-trico + CoA  (endoplasmic reticulum)
   Genes: SOAT1 or SOAT2
   KEGG R01461; MetaNetX MNXR107008

122. MAR03715, EC 3.1.1.13
   cholesterol-ester-trico + H2O → cholesterol + H+ + tricosanoic acid  (endoplasmic reticulum)
   Genes: LIPA or CEL
   KEGG R02115; MetaNetX MNXR107315 Closed in the default model.

123. MAR03657, EC 2.3.1.26
   cholesterol + tetracosanoyl-CoA → cholesterol-ester-tetraco + CoA  (endoplasmic reticulum)
   Genes: SOAT1 or SOAT2
   KEGG R01461; MetaNetX MNXR107008

124. MAR03716, EC 3.1.1.13
   cholesterol-ester-tetraco + H2O → cholesterol + H+ + lignocerate  (endoplasmic reticulum)
   Genes: LIPA or CEL
   KEGG R02115; MetaNetX MNXR107315 Closed in the default model.

125. MAR03658, EC 2.3.1.26
   (15Z)-tetracosenoyl-CoA + cholesterol → cholesterol-ester-15-tetra + CoA  (endoplasmic reticulum)
   Genes: SOAT1 or SOAT2
   KEGG R01461; MetaNetX MNXR107008

126. MAR03717, EC 3.1.1.13
   cholesterol-ester-15-tetra + H2O → cholesterol + H+ + nervonic acid  (endoplasmic reticulum)
   Genes: LIPA or CEL
   KEGG R02115; MetaNetX MNXR107315 Closed in the default model.

127. MAR03659, EC 2.3.1.26
   cholesterol + hexacosanoyl-CoA → cholesterol-ester-hexacosa + CoA  (endoplasmic reticulum)
   Genes: SOAT1 or SOAT2
   KEGG R01461; MetaNetX MNXR107008

128. MAR03718, EC 3.1.1.13
   cholesterol-ester-hexacosa + H2O → cerotic acid + cholesterol + H+  (endoplasmic reticulum)
   Genes: LIPA or CEL
   KEGG R02115; MetaNetX MNXR107315 Closed in the default model.

129. MAR03660, EC 2.3.1.26
   cholesterol + hexacosenoyl-CoA → cholesterol-ester-hexecose + CoA  (endoplasmic reticulum)
   Genes: SOAT1 or SOAT2
   KEGG R01461; MetaNetX MNXR107008

130. MAR03719, EC 3.1.1.13
   cholesterol-ester-hexecose + H2O → cholesterol + H+ + ximenic acid  (endoplasmic reticulum)
   Genes: LIPA or CEL
   KEGG R02115; MetaNetX MNXR107315 Closed in the default model.

131. MAR03661, EC 2.3.1.26
   cholesterol + linolenoyl-CoA → cholesterol-ester-linolen + CoA  (endoplasmic reticulum)
   Genes: SOAT1 or SOAT2
   Evidence: PMID 2760547, 7822296, 9242919
   KEGG R01461; MetaNetX MNXR105442, MNXR107008

132. MAR03720, EC 3.1.1.13
   cholesterol-ester-linolen + H2O → cholesterol + H+ + linolenate  (endoplasmic reticulum)
   Genes: LIPA or CEL
   Evidence: PMID 11230747, 8112342
   KEGG R02115; MetaNetX MNXR105449, MNXR107315 Closed in the default model.

133. MAR03662, EC 2.3.1.26
   (6Z,9Z,12Z,15Z)-octadecatetraenoyl-CoA + cholesterol → cholesterol-ester-6,9,12,15-octa + CoA  (endoplasmic reticulum)
   Genes: SOAT1 or SOAT2
   KEGG R01461; MetaNetX MNXR107008

134. MAR03721, EC 3.1.1.13
   cholesterol-ester-6,9,12,15-octa + H2O → cholesterol + H+ + stearidonic acid  (endoplasmic reticulum)
   Genes: LIPA or CEL
   KEGG R02115; MetaNetX MNXR107315 Closed in the default model.

135. MAR03663, EC 2.3.1.26
   (8Z,11Z,14Z,17Z)-eicosatetraenoyl-CoA + cholesterol → cholesterol-ester-8,11,14,17-eico + CoA  (endoplasmic reticulum)
   Genes: SOAT1 or SOAT2
   KEGG R01461; MetaNetX MNXR107008

136. MAR03722, EC 3.1.1.13
   cholesterol-ester-8,11,14,17-eico + H2O → cholesterol + H+ + omega-3-arachidonic acid  (endoplasmic reticulum)
   Genes: LIPA or CEL
   KEGG R02115; MetaNetX MNXR107315 Closed in the default model.

137. MAR03664, EC 2.3.1.26
   (5Z,8Z,11Z,14Z,17Z)-eicosapentaenoyl-CoA + cholesterol → cholesterol-ester-5,8,11,14,17-eico + CoA  (endoplasmic reticulum)
   Genes: SOAT1 or SOAT2
   KEGG R01461; MetaNetX MNXR107008

138. MAR03723, EC 3.1.1.13
   cholesterol-ester-5,8,11,14,17-eico + H2O → cholesterol + EPA + H+  (endoplasmic reticulum)
   Genes: LIPA or CEL
   KEGG R02115; MetaNetX MNXR107315 Closed in the default model.

139. MAR03665, EC 2.3.1.26
   (7Z,10Z,13Z,16Z,19Z)-docosapentaenoyl-CoA + cholesterol → cholesterol-ester-7,10,13,16,19-docosa + CoA  (endoplasmic reticulum)
   Genes: SOAT1 or SOAT2
   KEGG R01461; MetaNetX MNXR107008

140. MAR03724, EC 3.1.1.13
   cholesterol-ester-7,10,13,16,19-docosa + H2O → cholesterol + DPA + H+  (endoplasmic reticulum)
   Genes: LIPA or CEL
   KEGG R02115; MetaNetX MNXR107315 Closed in the default model.

141. MAR03666, EC 2.3.1.26
   (9Z,12Z,15Z,18Z,21Z)-tetracosapentaenoyl-CoA + cholesterol → cholesterol-ester-9,12,15,18,21-tetra + CoA  (endoplasmic reticulum)
   Genes: SOAT1 or SOAT2
   KEGG R01461; MetaNetX MNXR107008

142. MAR03725, EC 3.1.1.13
   cholesterol-ester-9,12,15,18,21-tetra + H2O → (9Z,12Z,15Z,18Z,21Z)-TPA + cholesterol + H+  (endoplasmic reticulum)
   Genes: LIPA or CEL
   KEGG R02115; MetaNetX MNXR107315 Closed in the default model.

143. MAR03667, EC 2.3.1.26
   (6Z,9Z,12Z,15Z,18Z,21Z)-tetracosahexaenoyl-CoA + cholesterol → cholesterol-ester-6,9,12,15,18,21-tetra + CoA  (endoplasmic reticulum)
   Genes: SOAT1 or SOAT2
   KEGG R01461; MetaNetX MNXR107008

144. MAR03726, EC 3.1.1.13
   cholesterol-ester-6,9,12,15,18,21-tetra + H2O → (6Z,9Z,12Z,15Z,18Z,21Z)-THA + cholesterol + H+  (endoplasmic reticulum)
   Genes: LIPA or CEL
   KEGG R02115; MetaNetX MNXR107315 Closed in the default model.

145. MAR03668, EC 2.3.1.26
   (4Z,7Z,10Z,13Z,16Z,19Z)-docosahexaenoyl-CoA + cholesterol → cholesterol-ester-4,7,10,13,16,19-doco + CoA  (endoplasmic reticulum)
   Genes: SOAT1 or SOAT2
   KEGG R01461; MetaNetX MNXR107008

146. MAR03727, EC 3.1.1.13
   cholesterol-ester-4,7,10,13,16,19-doco + H2O → cholesterol + DHA + H+  (endoplasmic reticulum)
   Genes: LIPA or CEL
   KEGG R02115; MetaNetX MNXR107315 Closed in the default model.

147. MAR03669, EC 2.3.1.26
   (11Z,14Z,17Z)-eicosatrienoyl-CoA + cholesterol → cholesterol-ester-11,14,17-eico + CoA  (endoplasmic reticulum)
   Genes: SOAT1 or SOAT2
   KEGG R01461; MetaNetX MNXR107008

148. MAR03728, EC 3.1.1.13
   cholesterol-ester-11,14,17-eico + H2O → (11Z,14Z,17Z)-eicosatrienoic acid + cholesterol + H+  (endoplasmic reticulum)
   Genes: LIPA or CEL
   KEGG R02115; MetaNetX MNXR107315 Closed in the default model.

149. MAR03670, EC 2.3.1.26
   13,16,19-docosatrienoyl-CoA + cholesterol → cholesterol-ester-13,16,19-doco + CoA  (endoplasmic reticulum)
   Genes: SOAT1 or SOAT2
   KEGG R01461; MetaNetX MNXR107008

150. MAR03729, EC 3.1.1.13
   cholesterol-ester-13,16,19-doco + H2O → 13,16,19-docosatrienoic acid + cholesterol + H+  (endoplasmic reticulum)
   Genes: LIPA or CEL
   KEGG R02115; MetaNetX MNXR107315 Closed in the default model.

151. MAR03671, EC 2.3.1.26
   10,13,16,19-docosatetraenoyl-CoA + cholesterol → cholesterol-ester-10,13,16,19-docosa + CoA  (endoplasmic reticulum)
   Genes: SOAT1 or SOAT2
   KEGG R01461; MetaNetX MNXR107008

152. MAR03672, EC 2.3.1.26
   12,15,18,21-tetracosatetraenoyl-CoA + cholesterol → cholesterol-ester-12,15,18,21-tetracosa + CoA  (endoplasmic reticulum)
   Genes: SOAT1 or SOAT2
   KEGG R01461; MetaNetX MNXR107008

153. MAR03673, EC 2.3.1.26
   cholesterol + linoleoyl-CoA → cholesterol-ester-lin + CoA  (endoplasmic reticulum)
   Genes: SOAT1 or SOAT2
   Evidence: PMID 2760547, 7822296, 9242919
   KEGG R01461; MetaNetX MNXR105441, MNXR107008

154. MAR03732, EC 3.1.1.13
   cholesterol-ester-lin + H2O → cholesterol + H+ + linoleate  (endoplasmic reticulum)
   Genes: LIPA or CEL
   Evidence: PMID 11230747, 8112342
   KEGG R02115; MetaNetX MNXR105448, MNXR107315 Closed in the default model.

155. MAR03674, EC 2.3.1.26
   cholesterol + gamma-linolenoyl-CoA → cholesterol-ester-gamma-lin + CoA  (endoplasmic reticulum)
   Genes: SOAT1 or SOAT2
   Evidence: PMID 2760547, 7822296, 9242919
   KEGG R01461; MetaNetX MNXR105443, MNXR107008

156. MAR03733, EC 3.1.1.13
   cholesterol-ester-gamma-lin + H2O → cholesterol + gamma-linolenate + H+  (endoplasmic reticulum)
   Genes: LIPA or CEL
   Evidence: PMID 11230747, 8112342
   KEGG R02115; MetaNetX MNXR105450, MNXR107315 Closed in the default model.

157. MAR03675, EC 2.3.1.26
   cholesterol + dihomo-gamma-linolenoyl-CoA → cholesterol-ester-dihomo-gamma + CoA  (endoplasmic reticulum)
   Genes: SOAT1 or SOAT2
   KEGG R01461; MetaNetX MNXR107008

158. MAR03734, EC 3.1.1.13
   cholesterol-ester-dihomo-gamma + H2O → cholesterol + dihomo-gamma-linolenate + H+  (endoplasmic reticulum)
   Genes: LIPA or CEL
   KEGG R02115; MetaNetX MNXR107315 Closed in the default model.

159. MAR03676, EC 2.3.1.26
   arachidonyl-CoA + cholesterol → cholesterol-ester-arach + CoA  (endoplasmic reticulum)
   Genes: SOAT1 or SOAT2
   Evidence: PMID 2760547, 7822296, 9242919
   KEGG R01461; MetaNetX MNXR105444, MNXR107008

160. MAR03735, EC 3.1.1.13
   cholesterol-ester-arach + H2O → arachidonate + cholesterol + H+  (endoplasmic reticulum)
   Genes: LIPA or CEL
   Evidence: PMID 11230747, 8112342
   KEGG R02115; MetaNetX MNXR105451, MNXR107315 Closed in the default model.

161. MAR03677, EC 2.3.1.26
   (7Z,10Z,13Z,16Z)-docosatetraenoyl-CoA + cholesterol → cholesterol-ester-7,10,13,16-docosa + CoA  (endoplasmic reticulum)
   Genes: SOAT1 or SOAT2
   KEGG R01461; MetaNetX MNXR107008

162. MAR03736, EC 3.1.1.13
   cholesterol-ester-7,10,13,16-docosa + H2O → adrenic acid + cholesterol + H+  (endoplasmic reticulum)
   Genes: LIPA or CEL
   KEGG R02115; MetaNetX MNXR107315 Closed in the default model.

163. MAR03678, EC 2.3.1.26
   (9Z,12Z,15Z,18Z)-tetracosatetraenoyl-CoA + cholesterol → cholesterol-ester-9,12,15,18-tetraco + CoA  (endoplasmic reticulum)
   Genes: SOAT1 or SOAT2
   KEGG R01461; MetaNetX MNXR107008

164. MAR03737, EC 3.1.1.13
   cholesterol-ester-9,12,15,18-tetraco + H2O → (9Z,12Z,15Z,18Z)-TTA + cholesterol + H+  (endoplasmic reticulum)
   Genes: LIPA or CEL
   KEGG R02115; MetaNetX MNXR107315 Closed in the default model.

165. MAR03679, EC 2.3.1.26
   (6Z,9Z,12Z,15Z,18Z)-tetracosapentaenoyl-CoA + cholesterol → cholesterol-ester-6,9,12,15,18-tetraco + CoA  (endoplasmic reticulum)
   Genes: SOAT1 or SOAT2
   KEGG R01461; MetaNetX MNXR107008

166. MAR03738, EC 3.1.1.13
   cholesterol-ester-6,9,12,15,18-tetraco + H2O → (6Z,9Z,12Z,15Z,18Z)-TPA + cholesterol + H+  (endoplasmic reticulum)
   Genes: LIPA or CEL
   KEGG R02115; MetaNetX MNXR107315 Closed in the default model.

167. MAR03680, EC 2.3.1.26
   (4Z,7Z,10Z,13Z,16Z)-docosapentaenoyl-CoA + cholesterol → cholesterol-ester-4,7,10,13,16-docosa + CoA  (endoplasmic reticulum)
   Genes: SOAT1 or SOAT2
   KEGG R01461; MetaNetX MNXR107008

168. MAR03739, EC 3.1.1.13
   cholesterol-ester-4,7,10,13,16-docosa + H2O → (4Z,7Z,10Z,13Z,16Z)-DPA + cholesterol + H+  (endoplasmic reticulum)
   Genes: LIPA or CEL
   KEGG R02115; MetaNetX MNXR107315 Closed in the default model.

169. MAR03681, EC 2.3.1.26
   (11Z,14Z)-eicosadienoyl-CoA + cholesterol → cholesterol-ester-11,14-eicosa + CoA  (endoplasmic reticulum)
   Genes: SOAT1 or SOAT2
   KEGG R01461; MetaNetX MNXR107008

170. MAR03740, EC 3.1.1.13
   cholesterol-ester-11,14-eicosa + H2O → (11Z,14Z)-eicosadienoic acid + cholesterol + H+  (endoplasmic reticulum)
   Genes: LIPA or CEL
   KEGG R02115; MetaNetX MNXR107315 Closed in the default model.

171. MAR03682, EC 2.3.1.26
   (13Z,16Z)-docosadienoyl-CoA + cholesterol → cholesterol-ester-13,16-docosa + CoA  (endoplasmic reticulum)
   Genes: SOAT1 or SOAT2
   KEGG R01461; MetaNetX MNXR107008

172. MAR03741, EC 3.1.1.13
   cholesterol-ester-13,16-docosa + H2O → (13Z,16Z)-docosadienoic acid + cholesterol + H+  (endoplasmic reticulum)
   Genes: LIPA or CEL
   KEGG R02115; MetaNetX MNXR107315 Closed in the default model.

173. MAR03683, EC 2.3.1.26
   10,13,16-docosatrienoyl-CoA + cholesterol → cholesterol-ester-10,13,16-docosa + CoA  (endoplasmic reticulum)
   Genes: SOAT1 or SOAT2
   KEGG R01461; MetaNetX MNXR107008

Genes: LIPA, CEL, SOAT1, SOAT2

Subsystem: Formation and hydrolysis of cholesterol esters